Ubiquinone and other terpenoid-quinone biosynthesis - Blattabacterium sp. (Mastotermes darwiniensis)
KEGG pathway bmm00130
Organism: Blattabacterium sp. (Mastotermes darwiniensis) (Prokaryotes > Bacteria > Bacteroidota > Blattabacterium)
Genes are placed on KEGG's reference pathway by orthology. The organism may not use every step.
Class: Metabolism > Metabolism of cofactors and vitamins

Menaquinone biosynthesis, chorismate (+ polyprenyl-PP) => menaquinol (module M00116, partly present):
1. Chorismate <=> Isochorismate (R01717, EC 5.4.4.2). Catalysed by isochorismate synthase: entC (MADAR_421).
2. Isochorismate => 2-Succinyl-5-enolpyruvyl-6-hydroxy-3-cyclohexene-1-carboxylate. Isochorismate + 2-Oxoglutarate <=> 2-Succinyl-5-enolpyruvyl-6-hydroxy-3-cyclohexene-1-carboxylate + CO2 (R08165, EC 2.2.1.9). Catalysed by 2-succinyl-5-enolpyruvyl-6-hydroxy-3-cyclohexene-1-carboxylate synthase: menD (MADAR_549).
3. 2-Succinyl-5-enolpyruvyl-6-hydroxy-3-cyclohexene-1-carboxylate => (1R,6R)-6-Hydroxy-2-succinylcyclohexa-2,4-diene-1-carboxylate. Reaction R08166. No gene is listed for this step.
4. (1R,6R)-6-Hydroxy-2-succinylcyclohexa-2,4-diene-1-carboxylate => 2-Succinylbenzoate. Reaction R04031. No gene is listed for this step.
5. 2-Succinylbenzoate => 2-Succinylbenzoyl-CoA. ATP + 2-Succinylbenzoate + CoA <=> AMP + Diphosphate + 2-Succinylbenzoyl-CoA (R04030, EC 6.2.1.26). Catalysed by o-succinylbenzoate---CoA ligase: menE (MADAR_344).
6. 2-Succinylbenzoyl-CoA <=> 1,4-Dihydroxy-2-naphthoyl-CoA. 2-Succinylbenzoyl-CoA <=> 1,4-Dihydroxy-2-naphthoyl-CoA + H2O (R07263, EC 4.1.3.36). Catalysed by naphthoate synthase: menB (MADAR_348).
7. 1,4-Dihydroxy-2-naphthoyl-CoA => 1,4-Dihydroxy-2-naphthoate. 1,4-Dihydroxy-2-naphthoyl-CoA + H2O <=> 1,4-Dihydroxy-2-naphthoate + CoA (R07262, EC 3.1.2.28). Catalysed by 1,4-dihydroxy-2-naphthoyl-CoA hydrolase: MADAR_422.
8. 1,4-Dihydroxy-2-naphthoate + all-trans-Polyprenyl diphosphate => Demethylmenaquinol. all-trans-Polyprenyl diphosphate + 1,4-Dihydroxy-2-naphthoate <=> Demethylmenaquinol + Diphosphate + CO2 (R10757, EC 2.5.1.74). Catalysed by 1,4-dihydroxy-2-naphthoate polyprenyltransferase: menA (MADAR_347).
9. Demethylmenaquinol => Menaquinol. Reaction R09736. No gene is listed for this step.
